SRR9205536.asm1 (Gibbons-Lab/2021_microbiome_course_data): Iron uptake and metabolism
Organism: an organism or community that the file does not name
6 reactions and 4 genes.
The model file names no subsystems; reactions are grouped by the subsystem or pathway that their identifiers have in BiGG, VMH, KEGG or MetaCyc, so a group may be only a fragment of its pathway.

1. Iron transport from ferric dicitrate via ABC system  periplasm (FE3DCIT2abcpp)
   ATP [cytosol] + Fe(III)dicitrate [periplasm] + H2O [cytosol] => ADP [cytosol] + Fe(III)dicitrate [cytosol] + H+ [cytosol] + Phosphate [cytosol]
   Genes: k141_19_45 or (k141_68_355 and k141_68_356)

2. Ferric dicitrate chelation (FE3DCITCH)
   2 Citrate + Iron (Fe3+) <=> Fe(III)dicitrate  (cytosol)
   Genes: none (spontaneous)

3. Ferrypioverdine  Pputida specific  Ton dependent transport (FE3PYOVD2tonex)
   Ferrypyoverdine P putida KT2440 specific [extracellular space] + H+ [periplasm] => Ferrypyoverdine P putida KT2440 specific [periplasm] + H+ [cytosol]

4. Ferrypyoverdine  dissociation reduction  Pputida specific (FE3PYOVDDR2)
   2 Ferrypyoverdine P putida KT2440 specific + Reduced pyrroloquinoline-quinone <=> 2 Fe2+ + 2 H+ + Pyrroloquinoline-quinone + 2 Pyoverdine P putida specific  (periplasm)

5. Pyoverdine export system (PYOVD2tex)
   ATP [cytosol] + H2O [cytosol] + Pyoverdine P putida specific [periplasm] => ADP [cytosol] + H+ [cytosol] + Phosphate [cytosol] + Pyoverdine P putida specific [extracellular space]
   Genes: k141_19_232

6. Ferripyoverdine complex formation  P putida KT2440 specific (FE3PYOVDL2)
   Iron (Fe3+) + Pyoverdine P putida specific <=> Ferrypyoverdine P putida KT2440 specific  (extracellular space)
   Genes: none (spontaneous)

Genes: k141_19_45, k141_68_355, k141_68_356, k141_19_232